Model Exported from COBRA Toolbox (hongzhonglu/yeast_GEM_multi_omics_analysis): Fatty acid biosynthesis
Organism: Saccharomyces cerevisiae S288C
28 reactions and 11 genes.

1. acetyl-CoA ACP transacylase
   acetyl-CoA + ACP1 <=> acetyl-ACP + coenzyme A  (cytoplasm)
   Genes: ACP1 [YKL192C]

2. acetyl-CoA carboxylase, reaction
   acetyl-CoA + ATP + bicarbonate => ADP + H+ + malonyl-CoA + phosphate  (cytoplasm)
   Genes: BPL1 [YDL141W] and ACC1 [YNR016C]

3. fatty-acyl-CoA synthase (n-C16:0CoA)
   acetyl-CoA + 21 H+ + 7 malonyl-CoA + 14 NADPH => 7 carbon dioxide + 7 coenzyme A + 7 H2O + 14 NADP(+) + palmitoyl-CoA  (cytoplasm)
   Genes: FAS1 [YKL182W] and FAS2 [YPL231W]

4. fatty-acyl-CoA synthase (n-C18:0CoA)
   acetyl-CoA + 24 H+ + 8 malonyl-CoA + 16 NADPH => 8 carbon dioxide + 8 coenzyme A + 8 H2O + 16 NADP(+) + stearoyl-CoA  (cytoplasm)
   Genes: FAS1 [YKL182W] and FAS2 [YPL231W]

5. malonyl-CoA-ACP transacylase
   malonyl-CoA + ACP1 <=> carboxyacetyl-ACP + coenzyme A  (cytoplasm)
   Genes: ACP1 [YKL192C] and MCT1 [YOR221C]

6. fatty-acid--CoA ligase (dodecanoate), ER membrane
   coenzyme A + ATP + laurate <=> lauroyl-CoA + AMP + diphosphate  (cytoplasm)
   Genes: FAA1 [YOR317W]

7. fatty-acid--CoA ligase (tetradecanoate), ER membrane
   coenzyme A + ATP + myristate <=> myristoyl-CoA + AMP + diphosphate  (cytoplasm)
   Genes: FAA4 [YMR246W] or FAA1 [YOR317W]

8. fatty-acid--CoA ligase (hexadecanoate), ER membrane
   coenzyme A + ATP + palmitate <=> palmitoyl-CoA + AMP + diphosphate  (cytoplasm)
   Genes: FAA4 [YMR246W] or FAA1 [YOR317W]

9. fatty-acid--CoA ligase (hexadecenoate), ER membrane
   coenzyme A + ATP + palmitoleate <=> palmitoleoyl-CoA(4-) + AMP + diphosphate  (cytoplasm)
   Genes: FAA4 [YMR246W] or FAA1 [YOR317W]

10. fatty-acid--CoA ligase (octadecanoate), ER membrane
   coenzyme A + ATP + stearate <=> stearoyl-CoA + AMP + diphosphate  (cytoplasm)
   Genes: FAA4 [YMR246W] or FAA1 [YOR317W]

11. fatty-acid--CoA ligase (octadecenoate), ER membrane
   coenzyme A + ATP + oleate <=> oleoyl-CoA + AMP + diphosphate  (cytoplasm)
   Genes: FAA4 [YMR246W] or FAA1 [YOR317W]

12. fatty-acid--CoA ligase (dodecanoate), lipid particle
   coenzyme A + ATP + laurate <=> diphosphate + AMP + lauroyl-CoA  (cytoplasm)
   Genes: FAA1 [YOR317W]

13. fatty-acid--CoA ligase (tetradecanoate), lipid particle
   coenzyme A + ATP + myristate <=> diphosphate + AMP + myristoyl-CoA  (cytoplasm)
   Genes: FAA4 [YMR246W] or FAA1 [YOR317W]

14. fatty-acid--CoA ligase (hexadecanoate), lipid particle
   coenzyme A + ATP + palmitate <=> diphosphate + AMP + palmitoyl-CoA  (cytoplasm)
   Genes: FAA4 [YMR246W] or FAA1 [YOR317W]

15. fatty-acid--CoA ligase (hexadecenoate), lipid particle
   coenzyme A + ATP + palmitoleate <=> diphosphate + AMP + palmitoleoyl-CoA(4-)  (cytoplasm)
   Genes: FAA4 [YMR246W] or FAA1 [YOR317W]

16. fatty-acid--CoA ligase (octadecanoate), lipid particle
   coenzyme A + ATP + stearate <=> diphosphate + AMP + stearoyl-CoA  (cytoplasm)
   Genes: FAA4 [YMR246W] or FAA1 [YOR317W]

17. fatty-acid--CoA ligase (octadecenoate), lipid particle
   coenzyme A + ATP + oleate <=> diphosphate + AMP + oleoyl-CoA  (cytoplasm)
   Genes: FAA4 [YMR246W] or FAA1 [YOR317W]

18. fatty-acid--CoA ligase (arachidate), cell envelope
   ATP + coenzyme A + arachidate <=> AMP + diphosphate + icosanoyl-CoA  (cytoplasm)
   Genes: FAA3 [YIL009W]

19. fatty-acid--CoA ligase (behenate), cell envelope
   ATP + coenzyme A + behenate <=> AMP + diphosphate + docosanoyl-CoA  (cytoplasm)
   Genes: FAA3 [YIL009W]

20. fatty-acid--CoA ligase (lignoceric acid), cell envelope
   ATP + coenzyme A + lignoceric acid <=> AMP + diphosphate + tetracosanoyl-CoA  (cytoplasm)
   Genes: FAA3 [YIL009W]

21. fatty-acid--CoA ligase (cerotic acid), cell envelope
   ATP + coenzyme A + cerotic acid <=> AMP + diphosphate + hexacosanoyl-CoA  (cytoplasm)
   Genes: FAA3 [YIL009W]

22. fatty-acid--CoA ligase (behenate), ER membrane
   coenzyme A + ATP + behenate <=> docosanoyl-CoA + AMP + diphosphate  (cytoplasm)
   Genes: FAT1 [YBR041W]

23. fatty-acid--CoA ligase (lignoceric acid), ER membrane
   coenzyme A + ATP + lignoceric acid <=> tetracosanoyl-CoA + AMP + diphosphate  (cytoplasm)
   Genes: FAT1 [YBR041W]

24. fatty-acid--CoA ligase (cerotic acid), ER membrane
   coenzyme A + ATP + cerotic acid <=> hexacosanoyl-CoA + AMP + diphosphate  (cytoplasm)
   Genes: FAT1 [YBR041W]

25. fatty-acid--CoA ligase (behenate), lipid particle
   coenzyme A + ATP + behenate <=> diphosphate + AMP + docosanoyl-CoA  (cytoplasm)
   Genes: FAT1 [YBR041W]

26. fatty-acid--CoA ligase (lignoceric acid), lipid particle
   coenzyme A + ATP + lignoceric acid <=> diphosphate + AMP + tetracosanoyl-CoA  (cytoplasm)
   Genes: FAT1 [YBR041W]

27. fatty-acid--CoA ligase (cerotic acid), lipid particle
   coenzyme A + ATP + cerotic acid <=> diphosphate + AMP + hexacosanoyl-CoA  (cytoplasm)
   Genes: FAT1 [YBR041W]

28. long-chain-fatty-acid---CoA ligase
   ATP + coenzyme A + (9Z,12Z)-octadecadienoate => AMP + diphosphate + trans-2,cis-9-octadecadienoyl-CoA  (cytoplasm)
   Genes: FAA1 [YOR317W] or FAA2 [YER015W] or FAA4 [YMR246W] or FAA3 [YIL009W]
   Note: metabolites observed in metabolomics data (PR #156)